A KEGG organism pathway
Organism: Microbacterium sp. XT11 (Prokaryotes > Bacteria > Actinomycetota > Microbacterium)
Derived from the reference map by orthology, which does not show that the pathway is active here.
Only part of this genome's gene assignments is listed here.

[Genes]
* AB663_000881: peptidyl-prolyl cis-trans isomerase [K03767; EC 5.2.1.8]

This pathway is Cationic antimicrobial peptide (CAMP) resistance - Microbacterium sp. XT11.
KEGG pathway mix01503
Class: Human Diseases > Drug resistance: antimicrobial
